One subsystem of filtered-Reactions.tbl (DriesClose/Validation-PaRMMoSaHN), a genome-scale metabolic model of an organism or community that the file does not name: 6 reactions and 8 genes.

1. 3alpha-Hydroxy-5beta-cholanate:NAD+ oxidoreductase, EC 1.1.1.52
   NAD + Lithocholate <-> H+ + NADH + 3-Oxo-5beta-cholanate  (cytosol)
   Genes: BPNJPA_01110 or BPNJPA_11620
   KEGG R04139; MetaNetX MNXR108682

2. 3-dehydro-bile acid Δ4,6-reductase, EC 1.3.1.116
   H+ + NADH + 12alpha-Hydroxy-3-oxochola-4,6-dienoate -> NAD + 12-alpha-hydroxy-3 oxochol-4-enoate  (cytosol)
   Genes: BPNJPA_03350 or BPNJPA_03560 or BPNJPA_06575 or BPNJPA_07510 or BPNJPA_08855

3. rxn43871_c0, EC 1.3.1.114
   H+ + NADH + 12-alpha-hydroxy-3 oxochol-4-enoate -> NAD + (5beta,12alpha)-12-hydroxy-3-oxocholan-24-oate  (cytosol)
   Genes: BPNJPA_08170

4. 3alpha-hydroxycholanate dehydrogenase (NAD+) utilizing DCA
   NAD + Deoxycholate <-> H+ + NADH + (5beta,12alpha)-12-hydroxy-3-oxocholan-24-oate  (cytosol)
   Genes: BPNJPA_01110 or BPNJPA_11620

5. 3-dehydro-bile acid Δ4,6-reductase, EC 1.3.1.116
   H+ + NADH + 3-oxochol-4,6-dienoate-c0 -> NAD + 3-oxochol-4-en-24-oate-c0  (cytosol)
   Genes: BPNJPA_03350 or BPNJPA_03560 or BPNJPA_06575 or BPNJPA_07510 or BPNJPA_08855

6. 3-dehydro-bile acid Δ4,6-reductase, EC 1.3.1.114
   H+ + NADH + 3-oxochol-4-en-24-oate-c0 -> NAD + 3-Oxo-5beta-cholanate  (cytosol)
   Genes: BPNJPA_08170

Genes: BPNJPA_01110, BPNJPA_11620, BPNJPA_03350, BPNJPA_03560, BPNJPA_06575, BPNJPA_07510, BPNJPA_08855, BPNJPA_08170

Subsystem: bile acid 7beta-dehydroxylation